Lactobacillus taiwanensis strain 107d (Tjmoutinho/Lactobacillus): genome-scale metabolic model of Lactobacillus taiwanensis
File 508451.23.xml in the GitHub repository Tjmoutinho/Lactobacillus.

The model has 856 reactions, 940 metabolites and 399 genes. Metabolites by compartment: cytosol 848, extracellular 92.
The model file names no subsystems; reactions are grouped by the subsystem or pathway that their identifiers have in BiGG, VMH, KEGG or MetaCyc, so a group may be only a fragment of its pathway.

Subsystems (reactions, genes):
- Reactions with no subsystem: 239, 177
- Transport: 96, 63
- Exchange and demand reactions: 93, 0
- Pyrimidine metabolism: 37, 33
- Purine metabolism: 32, 24
- Glycolysis / Gluconeogenesis: 17, 28
- Galactose metabolism: 15, 14
- Porphyrin and chlorophyll metabolism: 15, 1
- Amino sugar and nucleotide sugar metabolism: 14, 12
- Pentose phosphate pathway: 14, 13
- Pantothenate and CoA biosynthesis: 9, 4
- Alanine, aspartate and glutamate metabolism: 9, 8
- Terpenoid backbone biosynthesis: 9, 9
- Starch and sucrose metabolism: 8, 7
- Glycerophospholipid metabolism: 8, 7
- One carbon pool by folate: 8, 5
- Nicotinate and nicotinamide metabolism: 8, 7
- Peptidoglycan biosynthesis: 7, 4
- Lysine biosynthesis: 7, 4
- Glycine, serine and threonine metabolism: 7, 9
- Pentose and glucuronate interconversions: 7, 7
- Naphthalene degradation: 7, 4
- Ubiquinone and other terpenoid-quinone biosynthesis: 7, 1
- Propanoate metabolism: 6, 9
- Primary bile acid biosynthesis: 6, 2
- Arginine and proline metabolism: 6, 4
- Pyruvate metabolism: 6, 8
- Fatty acid elongation: 6, 1
- Fructose and mannose metabolism: 6, 6
- Anthocyanin biosynthesis: 6, 1
- Thiamine metabolism: 6, 5
- Streptomycin biosynthesis: 5, 6
- Tryptophan metabolism: 5, 2
- Vitamin B6 metabolism: 5, 2
- Cysteine and methionine metabolism: 4, 6
- Atrazine degradation: 4, 3
- Retinol metabolism: 4, 4
- Histidine metabolism: 4, 4
- Tyrosine metabolism: 4, 5
- Valine, leucine and isoleucine degradation: 4, 1
- Sphingolipid metabolism: 3, 2
- Geraniol degradation: 3, 1
- Drug metabolism - cytochrome P450: 3, 3
- Glutathione metabolism: 3, 3
- D-Glutamine and D-glutamate metabolism: 3, 3
- Limonene and pinene degradation: 2, 1
- Methane metabolism: 2, 4
- Citrate cycle (TCA cycle): 2, 2
- Ascorbate and aldarate metabolism: 2, 2
- Taurine and hypotaurine metabolism: 2, 3
- Phenylalanine metabolism: 2, 2
- Fatty Acid Degradation: 2, 4
- Steroid biosynthesis: 2, 1
- Riboflavin metabolism: 2, 1
- Carbon fixation in photosynthetic organisms: 2, 2
- Ether lipid metabolism: 2, 1
- Polycyclic aromatic hydrocarbon degradation: 2, 1
- Chloroalkane and chloroalkene degradation: 2, 3
- D-Alanine metabolism: 2, 2
- Carotenoid biosynthesis: 2, 2
- Glycosphingolipid biosynthesis - ganglio series: 2, 2
- Folate biosynthesis: 2, 1
- superpathway of chorismate metabolism: 2, 0
- glycine betaine biosynthesis IV (from glycine): 2, 0
- S-adenosyl-L-methionine cycle I: 1, 1
- (aminomethyl)phosphonate degradation: 1, 1
- beta-Alanine metabolism: 1, 1
- Phosphonate and phosphinate metabolism: 1, 1
- pyruvate fermentation to opines: 1, 1
- L-proline biosynthesis II (from arginine): 1, 2
- poly(ribitol phosphate) wall teichoic acid biosynthesis I (B. subtilis): 1, 1
- fructan biosynthesis: 1, 1
- glycerol degradation I: 1, 1
- citrate lyase activation: 1, 1
- Clavulanic acid biosynthesis: 1, 1
- Synthesis and degradation of ketone bodies: 1, 1
- succinoglycan biosynthesis: 1, 1
- Lysine degradation: 1, 0
- Flavone and flavonol biosynthesis: 1, 1
- Butanoate metabolism: 1, 1
- rubber biosynthesis: 1, 1
- Nitrogen metabolism: 1, 1
- sophoraflavanone G biosynthesis: 1, 1
- glycerol degradation V: 1, 3
- heterolactic fermentation: 1, 1
- ATP biosynthesis: 1, 5
- Lipopolysaccharide biosynthesis: 1, 1
- superpathway of methylglyoxal degradation: 1, 1
- aerobic respiration I (cytochrome c): 1, 1
- dibenzothiophene desulfurization: 1, 1
- lactose degradation II: 1, 1
- Cyanoamino acid metabolism: 1, 1
- ophiobolin F biosynthesis: 1, 1
- Metabolism of xenobiotics by cytochrome P450: 1, 3
- L-lysine biosynthesis V: 1, 1
- Glycerolipid metabolism: 1, 3
- Drug metabolism - other enzymes: 1, 1
- C5-Branched dibasic acid metabolism: 1, 1
- sedoheptulose bisphosphate bypass: 1, 3
- pentose phosphate pathway (oxidative branch) I: 1, 1
- superpathway of pentose and pentitol degradation: 1, 2
- Benzoate degradation: 1, 0
- enterobacterial common antigen biosynthesis: 1, 0
- Fatty acid biosynthesis: 1, 0
- L-isoleucine degradation I: 1, 0
- L-leucine degradation I: 1, 0
- heptadecane biosynthesis: 1, 0

Biomass reaction GramPositiveBiomass auto biomass: 41.2914 ATP + 0.00793966 NAD + 0.00793966 NADP + 0.00793966 CoA + 0.00793966 FAD + 0.00793966 Pyridoxal phosphate + 0.00793966 S-Adenosyl-L-methionine + 0.261005 L-Glutamate + 0.00793966 Heme + 0.00793966 Mn2+ + 0.409331 Glycine + 0.00793966 Zn2+ + 0.267561 L-Alanine + 0.0424026 GTP + 0.323695 L-Lysine + 0.148326 L-Aspartate + 0.00793966 GSH + 0.00793966 Sulfate + 0.193398 L-Arginine + 0.0261242 CTP + 0.261005 L-Glutamine + 0.216753 L-Serine + 0.00793966 TPP + 0.00793966 Cu2+ + 0.113498 L-Methionine + 0.0282247 UTP + 0.00793966 Ca2+ + 0.0544956 L-Tryptophan + 0.176189 L-Phenylalanine + 41.257 H+ + 0.11104 L-Tyrosine + 0.056954 L-Cysteine + 0.00793966 Tetrahydrofolate + 0.00793966 Cl- + 0.34746 L-Leucine + 0.0177421 dATP + 0.00793966 Putrescine + 0.0819482 L-Histidine + 0.161028 L-Proline + 0.148326 L-Asparagine + 0.00793966 Co2+ + 0.307716 L-Valine + 0.186842 L-Threonine + 0.00793966 Calomide + 0.00793966 10-Formyltetrahydrofolate + 0.00793966 K+ + 0.00793966 Riboflavin + 0.00913578 dGTP + 0.00793966 Mg + 0.00793966 Spermidine + 0.270429 L-Isoleucine + 0.00793966 5-Methyltetrahydrofolate + 0.00913578 dCTP + 0.0177421 TTP + 0.00793966 Siroheme + 0.00180606 Bactoprenyl diphosphate + 0.00793966 Fe2+ + 0.00793966 fe3 + 0.00180606 tcam + 0.00793966 ACP + 0.00793966 2-Demethylmenaquinone 8 + 0.00793966 Menaquinone 8 + 0.00858713 phosphatidylethanolamine dioctadecanoyl + 0.00858713 Phosphatidylglycerol dioctadecanoyl + 0.00793966 Ubiquinone-8 + 0.00180606 Peptidoglycan polymer (n subunits) + 0.00180606 glycerol teichoic acid (n=45), linked, unsubstituted + 0.00180606 glycerol teichoic acid (n=45), linked, D-ala substituted + 0.00180606 glycerol teichoic acid (n=45), linked, glucose substituted + 0.00858713 Diisoheptadecanoylphosphatidylethanolamine + 0.00858713 Dianteisoheptadecanoylphosphatidylethanolamine + 0.00858713 Diisoheptadecanoylphosphatidylglycerol + 0.00858713 Dianteisoheptadecanoylphosphatidylglycerol + 0.00180606 Stearoyllipoteichoic acid (n=24), linked, unsubstituted + 0.00180606 Isoheptadecanoyllipoteichoic acid (n=24), linked, unsubstituted + 0.00180606 Anteisoheptadecanoyllipoteichoic acid (n=24), linked, unsubstituted + 0.00180606 Stearoyllipoteichoic acid (n=24), linked, glucose substituted + 0.00180606 Isoheptadecanoyllipoteichoic acid (n=24), linked, glucose substituted + 0.00180606 Anteisoheptadecanoyllipoteichoic acid (n=24), linked, glucose substituted + 0.00180606 Stearoyllipoteichoic acid (n=24), linked, N-acetyl-D-glucosamine + 0.00180606 Isoheptadecanoyllipoteichoic acid (n=24), linked, N-acetyl-D-glucosamine + 0.00180606 Anteisoheptadecanoyllipoteichoic acid (n=24), linked, N-acetyl-D-glucosamine + 0.00180606 Stearoyllipoteichoic acid (n=24), linked, D-alanine substituted + 0.00180606 Isoheptadecanoyllipoteichoic acid (n=24), linked, D-alanine substituted + 0.00180606 Anteisoheptadecanoyllipoteichoic acid (n=24), linked, D-alanine substituted + 0.00858713 Stearoylcardiolipin (B. subtilis) + 0.00858713 Isoheptadecanoylcardiolipin (B. subtilis) + 0.00858713 Anteisoheptadecanoylcardiolipin (B. subtilis) + Protein biosynthesis + DNA replication + RNA transcription => 45.354 H2O + 41.257 ADP + 41.2491 Phosphate + 0.184902 PPi + 0.00793966 Dimethylbenzimidazole + 0.00793966 Cobinamide + Biomass + 0.00793966 apo-ACP + 0.00722423 Peptidoglycan polymer (n-1 subunits)